Pathway: Sulfur cycle - Pseudidiomarina andamanensis
KEGG pathway panm01320
Organism: Pseudidiomarina andamanensis (Prokaryotes > Bacteria > other Gammaproteobacteria > Pseudidiomarina)
Projected from a reference pathway through KEGG orthologs, so not all of it need apply to this organism.
Only part of this genome's gene assignments is listed here.
Class: Pathway map

Sulfur is one of the six most common chemical elements CHNOPS that constitute living organisms. This map shows a biogeochemical cycle of sulfur compounds and how different microorganisms are responsible for chemical transformations under different environments including atmospheric, hydrospheric and lithospheric environments. Details of chemical reactions and responsible enzymes are shown in map00920 for Sulfur metabolism. Here chemical transformations are represented by KEGG modules, including sulfur reduction from elemental sulfur to hydrogen sulfide by sulfur-reducing bacteria and archaea, sulfide oxidation from hydrogen sulfide to elemental sulfur by sulfur-oxidizing phototrophs, sulfur oxidataion from thiosulfate to sulfate by sulfur-oxidizing chemotrophs, dissimilatory sulfate reduction by sulfate-reducing bacteria and archaea, and assimilatory sulfate reduction by both prokaryotes and eukaryotes excluding animals.

Reactions:
  Sulfate => Adenylyl sulfate. ATP + Sulfate <=> Diphosphate + Adenylyl sulfate (R00529, EC 2.7.7.4). Catalysed by sulfate adenylyltransferase subunit 1: cysN (D3795_00075); sulfate adenylyltransferase subunit 2: cysD (D3795_00080).
  Adenylyl sulfate => 3'-Phosphoadenylyl sulfate. ATP + Adenylyl sulfate <=> ADP + 3'-Phosphoadenylyl sulfate (R00509, EC 2.7.1.25). Catalysed by adenylylsulfate kinase: cysC (D3795_00085).

Modules complete in this genome:
  Cysteine biosynthesis, serine => cysteine (M00021)
